A KEGG organism pathway
Organism: Campylobacter fetus subsp. venerealis cfvi03/293 (Prokaryotes > Bacteria > Campylobacterota > Campylobacter)
Projected from a reference pathway through KEGG orthologs, so not all of it need apply to this organism.

Reaction sequence 1
1. L-Serine <=> O-Acetyl-L-serine. L-Serine + Acetyl-CoA <=> O-Acetyl-L-serine + CoA (R00586, EC 2.3.1.30). Catalysed by serine O-acetyltransferase: cysE (CFVI03293_0856).
2. O-Acetyl-L-serine + Hydrogen sulfide => L-Cysteine. O-Acetyl-L-serine + Hydrogen sulfide <=> L-Cysteine + Acetate (R00897, EC 2.5.1.47). Catalysed by cysteine synthase: cysK (CFVI03293_0833).

Reaction sequence 2 (genes listed for only part of it)
1. L-Aspartate => 4-Phospho-L-aspartate. ATP + L-Aspartate <=> ADP + 4-Phospho-L-aspartate (R00480, EC 2.7.2.4). Catalysed by aspartate kinase: lysC (CFVI03293_1113).
2. 4-Phospho-L-aspartate => L-Aspartate 4-semialdehyde. L-Aspartate 4-semialdehyde + Orthophosphate + NADP+ <=> 4-Phospho-L-aspartate + NADPH + H+ (R02291, EC 1.2.1.11). Catalysed by aspartate-semialdehyde dehydrogenase: asd (CFVI03293_1496).
3. L-Aspartate 4-semialdehyde <=> L-Homoserine. L-Homoserine + NAD+ <=> L-Aspartate 4-semialdehyde + NADH + H+ (R01773, EC 1.1.1.3). Catalysed by homoserine dehydrogenase: hom (CFVI03293_0292). Alternatively: L-Homoserine + NADP+ <=> L-Aspartate 4-semialdehyde + NADPH + H+ (R01775, EC 1.1.1.3). Catalysed by homoserine dehydrogenase: hom.
4. L-Homoserine <=> O-Succinyl-L-homoserine. Succinyl-CoA + L-Homoserine <=> CoA + O-Succinyl-L-homoserine (R01777, EC 2.3.1.46). Catalysed by homoserine O-acetyltransferase/O-succinyltransferase: metX (CFVI03293_0609).
5. O-Succinyl-L-homoserine => L-Cystathionine. Reaction R03260. No gene is listed for this step.
6. From the product of step 3: L-Homoserine => O-Phospho-L-homoserine. ATP + L-Homoserine <=> ADP + O-Phospho-L-homoserine (R01771, EC 2.7.1.39). Catalysed by homoserine kinase: thrB (CFVI03293_1529).
7. O-Phospho-L-homoserine => L-Cystathionine. Reaction R13363. No gene is listed for this step.
8. L-Cystathionine => L-Homocysteine. Reaction R01286. No gene is listed for this step.
9. L-Homocysteine => L-Methionine. 5-Methyltetrahydropteroyltri-L-glutamate + L-Homocysteine <=> Tetrahydropteroyltri-L-glutamate + L-Methionine (R04405, EC 2.1.1.14). Catalysed by 5-methyltetrahydropteroyltriglutamate--homocysteine methyltransferase: metE (CFVI03293_0874).

Further reactions
* L-Methionine => S-Adenosyl-L-methionine. Orthophosphate + Diphosphate + S-Adenosyl-L-methionine <=> ATP + L-Methionine + H2O (R00177, EC 2.5.1.6). Catalysed by S-adenosylmethionine synthetase: metK (CFVI03293_0688).
* 5'-Methylthioadenosine => 5-Methylthio-D-ribose. 5'-Methylthioadenosine + H2O <=> Adenine + 5-Methylthio-D-ribose (R01401, EC 3.2.2.9). Catalysed by adenosylhomocysteine/aminodeoxyfutalosine nucleosidase: pfs (CFVI03293_1549).
* 5'-Methylthioadenosine => S-Methyl-5-thio-D-ribose 1-phosphate. 5'-Methylthioadenosine + Orthophosphate <=> Adenine + S-Methyl-5-thio-D-ribose 1-phosphate (R01402, EC 2.4.2.28). Catalysed by purine-nucleoside/S-methyl-5'-thioadenosine phosphorylase / adenosine deaminase: CFVI03293_1483.
* S-Adenosyl-L-homocysteine => S-Ribosyl-L-homocysteine. S-Adenosyl-L-homocysteine + H2O <=> S-Ribosyl-L-homocysteine + Adenine (R00194, EC 3.2.2.9). Catalysed by adenosylhomocysteine/aminodeoxyfutalosine nucleosidase: pfs.
* S-Ribosyl-L-homocysteine => L-Homocysteine. S-Ribosyl-L-homocysteine <=> (S)-4,5-Dihydroxypentane-2,3-dione + L-Homocysteine (R01291, EC 4.4.1.21). Catalysed by S-ribosylhomocysteine lyase: luxS (CFVI03293_0113).
* Methanethiol => L-Methionine. O-Acetyl-L-homoserine + Methanethiol <=> L-Methionine + Acetate (R00651, EC 2.5.1.49). Catalysed by O-acetylhomoserine (thiol)-lyase: metY (CFVI03293_0835).
* L-Homoserine => O-Acetyl-L-homoserine. Acetyl-CoA + L-Homoserine <=> CoA + O-Acetyl-L-homoserine (R01776, EC 2.3.1.31). Catalysed by homoserine O-acetyltransferase/O-succinyltransferase: metX.
* O-Acetyl-L-homoserine => L-Homocysteine. O-Acetyl-L-homoserine + Hydrogen sulfide <=> L-Homocysteine + Acetate (R01287, EC 2.5.1.49). Catalysed by O-acetylhomoserine (thiol)-lyase: metY.
* O-Acetyl-L-homoserine => L-Homocysteine. O-Acetyl-L-homoserine + Thiosulfate + Thioredoxin + H+ <=> L-Homocysteine + Sulfite + Thioredoxin disulfide + Acetate (R02026). Catalysed by O-acetylhomoserine (thiol)-lyase: metY.
* 2-Oxobutanoate <=> (S)-2-Aminobutanoate. (S)-2-Aminobutanoate + 2-Oxoglutarate <=> 2-Oxobutanoate + L-Glutamate (R10991, EC 2.6.1.42). Catalysed by branched-chain amino acid aminotransferase: ilvE (CFVI03293_0303).
* 3-Sulfino-L-alanine => 3-Sulfinylpyruvate. 3-Sulfino-L-alanine + 2-Oxoglutarate <=> 3-Sulfinylpyruvate + L-Glutamate (R02619, EC 2.6.1.1). Catalysed by aspartate aminotransferase: aspB (CFVI03293_0855).
* L-Cysteine <=> Mercaptopyruvate. L-Cysteine + 2-Oxoglutarate <=> Mercaptopyruvate + Glutamate (R00896, EC 2.6.1.1). Catalysed by aspartate aminotransferase: aspB.
* L-Cysteate <=> 3-Sulfopyruvate. L-Cysteate + 2-Oxoglutarate <=> 3-Sulfopyruvate + L-Glutamate (R02433, EC 2.6.1.1). Catalysed by aspartate aminotransferase: aspB.
* O-Phospho-L-serine <=> 3-Phosphonooxypyruvate. O-Phospho-L-serine + 2-Oxoglutarate <=> 3-Phosphonooxypyruvate + L-Glutamate (R04173, EC 2.6.1.52). Catalysed by phosphoserine aminotransferase: serC (CFVI03293_0254).
* 3-Phosphonooxypyruvate <=> 3-Phospho-D-glycerate. 3-Phospho-D-glycerate + NAD+ <=> 3-Phosphonooxypyruvate + NADH + H+ (R01513, EC 1.1.1.95). Catalysed by D-3-phosphoglycerate dehydrogenase / 2-oxoglutarate reductase: serA (CFVI03293_1299).
* O-Phospho-L-serine => L-Cysteine. O-Phospho-L-serine + Hydrogen sulfide <=> L-Cysteine + Orthophosphate (R07274, EC 2.5.1.47). Catalysed by cysteine synthase: cysK.
* 1-Aminocyclopropane-1-carboxylate => 2-Oxobutanoate. 1-Aminocyclopropane-1-carboxylate + H2O <=> 2-Oxobutanoate + Ammonia (R00997, EC 3.5.99.7). Catalysed by 1-aminocyclopropane-1-carboxylate deaminase: acd (CFVI03293_0514).
* (2R)-3-Sulfolactate <=> 3-Sulfopyruvate. (2R)-3-Sulfolactate + NAD+ <=> 3-Sulfopyruvate + NADH + H+ (R07136, EC 1.1.1.37). Catalysed by malate dehydrogenase: mdh (CFVI03293_0842).

The pathway described above: Cysteine and methionine metabolism - Campylobacter fetus subsp. venerealis cfvi03/293
KEGG pathway cfv00270
Class: Metabolism > Amino acid metabolism

Modules complete in this genome
* Cysteine biosynthesis, serine => cysteine (M00021)
